Transport in an organism or community that the file does not name
Subsystem of SRR9274769.asm1 (Gibbons-Lab/2021_microbiome_course_data), a genome-scale metabolic model of an organism or community that the file does not name. It holds 149 reactions and 115 genes.
The model file names no subsystems; reactions are grouped by the subsystem or pathway that their identifiers have in BiGG, VMH, KEGG or MetaCyc, so a group may be only a fragment of its pathway.

- 3 methylbutanoic acid [cytosol] + H+ [cytosol] <-> 3 methylbutanoic acid [extracellular space] + H+ [extracellular space]. 3 methylbutanoic acid transport H symport, no gene assigned.
- 4-Hydroxy-benzyl alcohol [extracellular space] <-> 4-Hydroxy-benzyl alcohol [cytosol]. MNXR68734, no gene assigned.
- L Arabinitol [extracellular space] <-> L Arabinitol [cytosol]. L arabinitol transport via passive diffusion, no gene assigned.
- Acetoacetate [extracellular space] <-> Acetoacetate [cytosol]. Acetoacetate transport (transport mechanism unknown - evidence from biolog data), no gene assigned.
- N-Acetyl-D-glucosamine [extracellular space] + Phosphoenolpyruvate [cytosol] -> N-Acetyl-D-glucosamine 6-phosphate [cytosol] + Pyruvate [cytosol]. N-Acetyl-D-glucosamine transport via PEP:Pyr PTS, encoded by k141_26_22 or k141_46_16 or (k141_26_22 and k141_46_16).
- D-Galactose [extracellular space] + Phosphoenolpyruvate [cytosol] <-> D-Galactose 6-phosphate [cytosol] + Pyruvate [cytosol]. Galactose transport via PTS, encoded by k141_46_16.
- L-Alanine [extracellular space] + ATP [cytosol] + H2O [cytosol] -> ADP [cytosol] + L-Alanine [cytosol] + H+ [cytosol] + Phosphate [cytosol]. L-alanine transport via ABC system, encoded by k141_19_83 or k141_44_68 or k141_44_69 or k141_47_43 or (k141_19_51 and k141_19_52 and k141_19_53 and k141_19_54 and k141_19_55).
- Arbutin [extracellular space] + Phosphoenolpyruvate [cytosol] -> Arbutin 6-phosphate [cytosol] + Pyruvate [cytosol]. Arbutin transport via PEPPyr PTS, encoded by k141_46_16 or (k141_26_22 and k141_46_16).
- L-Arabinose [extracellular space] + ATP [cytosol] + H2O [cytosol] -> ADP [cytosol] + L-Arabinose [cytosol] + H+ [cytosol] + Phosphate [cytosol]. L-arabinose transport via ABC system (EC 3.6.3.17), encoded by k141_16_32 and k141_34_4 and k141_34_44.
- L-Arabinose [extracellular space] + H+ [extracellular space] -> L-Arabinose [cytosol] + H+ [cytosol]. L-arabinose transport via proton symport, encoded by k141_34_3 or k141_52_4 or k141_68_16.
- L-Aspartate [extracellular space] + ATP [cytosol] + H2O [cytosol] -> ADP [cytosol] + L-Aspartate [cytosol] + H+ [cytosol] + Phosphate [cytosol]. L-aspartate transport via ABC system (EC 3.6.3.21), encoded by k141_19_83 or k141_44_67 or k141_44_68 or k141_44_69 or k141_47_43 or (k141_44_68 and k141_44_69).
- Beta-Alanine [extracellular space] + H+ [extracellular space] -> Beta-Alanine [cytosol] + H+ [cytosol]. Beta Alanine transport in via proton symport, encoded by k141_24_234 or k141_82_26.
- R R 2 3 Butanediol [extracellular space] + H+ [extracellular space] -> R R 2 3 Butanediol [cytosol] + H+ [cytosol]. Butanediol transport inout via proton symport, no gene assigned.
- ATP [cytosol] + Biotin [extracellular space] + H2O [cytosol] -> ADP [cytosol] + Biotin [cytosol] + H+ [cytosol] + Phosphate [cytosol]. Biotin ABC transporter, encoded by k141_44_39 and k141_89_22.
- ATP [cytosol] + Calcium [cytosol] + H2O [cytosol] -> ADP [cytosol] + Calcium [extracellular space] + H+ [cytosol] + Phosphate [cytosol]. Calcium efflux  via ABC system (EC 3.6.3.8), encoded by k141_34_36.
- ATP [cytosol] + Cadmium [cytosol] + H2O [cytosol] -> ADP [cytosol] + Cadmium [extracellular space] + H+ [cytosol] + Phosphate [cytosol]. Cadmium transport out via ABC system (EC 3.6.3.3, 3.6.3.46), encoded by k141_76_12 or k141_93_63.
- ATP [cytosol] + Choline [extracellular space] + H2O [cytosol] -> ADP [cytosol] + Choline [cytosol] + H+ [cytosol] + Phosphate [cytosol]. Choline transport via ABC system, encoded by k141_24_174 or k141_82_151 or k141_89_50.
- ATP [cytosol] + L-Cysteine [extracellular space] + H2O [cytosol] -> ADP [cytosol] + L-Cysteine [cytosol] + H+ [cytosol] + Phosphate [cytosol]. L-cysteine transport via ABC system (EC 3.6.3.21), encoded by k141_19_83 or k141_44_68 or k141_44_69 or k141_47_43 or (k141_19_80 and k141_44_68 and k141_44_69).
- Chloride [extracellular space] <-> Chloride [cytosol]. Major Facilitator(MFS) TCDB:2.A.1.14.6, encoded by k141_93_53.
- D-Alanine [extracellular space] + H+ [extracellular space] -> D-Alanine [cytosol] + H+ [cytosol]. D-alanine transport via proton symport, encoded by k141_93_28 or k141_93_35.
- Dextrin [extracellular space] + H+ [extracellular space] -> Dextrin [cytosol] + H+ [cytosol]. Dextrin transport in via proton symport, no gene assigned.
- Ala L asp L [extracellular space] + ATP [cytosol] + H2O [cytosol] -> ADP [cytosol] + Ala L asp L [cytosol] + H+ [cytosol] + Phosphate [cytosol]. Dipeptide transport via ABC system  ala asp, encoded by k141_24_122 and k141_24_152 and k141_24_153.
- ATP [cytosol] + Gly glu L [extracellular space] + H2O [cytosol] -> ADP [cytosol] + Gly glu L [cytosol] + H+ [cytosol] + Phosphate [cytosol]. Dipeptide transport via ABC system  gly glu, encoded by k141_24_122 and k141_24_152 and k141_24_153.
- ATP [cytosol] + H2O [cytosol] + Met L ala L C8H16N2O3S [extracellular space] -> ADP [cytosol] + H+ [cytosol] + Met L ala L C8H16N2O3S [cytosol] + Phosphate [cytosol]. Dipeptide transport via ABC system  met ala, encoded by k141_24_122 and k141_24_152 and k141_24_153.
- ATP [cytosol] + Gly asp L [extracellular space] + H2O [cytosol] -> ADP [cytosol] + Gly asp L [cytosol] + H+ [cytosol] + Phosphate [cytosol]. Dipeptide transport via ABC system  gly asp, encoded by k141_24_122 and k141_24_152 and k141_24_153.
- ATP [cytosol] + Gly pro L C7H12N2O3 [extracellular space] + H2O [cytosol] -> ADP [cytosol] + Gly pro L C7H12N2O3 [cytosol] + H+ [cytosol] + Phosphate [cytosol]. Dipeptide transport via ABC system  gly pro L, encoded by k141_24_122 and k141_24_152 and k141_24_153.
- ATP [cytosol] + Cys Gly [extracellular space] + H2O [cytosol] -> ADP [cytosol] + Cys Gly [cytosol] + H+ [cytosol] + Phosphate [cytosol]. Dipeptide transport via ABC system  cgly, encoded by k141_24_122 and k141_24_152 and k141_24_153.
- Ala L glu L [extracellular space] + ATP [cytosol] + H2O [cytosol] -> ADP [cytosol] + Ala L glu L [cytosol] + H+ [cytosol] + Phosphate [cytosol]. Dipeptide transport via ABC system  ala glu, encoded by k141_24_122 and k141_24_152 and k141_24_153.
- ATP [cytosol] + Gly asn L [extracellular space] + H2O [cytosol] -> ADP [cytosol] + Gly asn L [cytosol] + H+ [cytosol] + Phosphate [cytosol]. Dipeptide transport via ABC system  gly asn, encoded by k141_24_122 and k141_24_152 and k141_24_153.
- H+ [extracellular space] + D-Serine [extracellular space] -> H+ [cytosol] + D-Serine [cytosol]. D-serine transport via proton symport, encoded by k141_93_28 or k141_93_35.
- ATP [cytosol] + Fe2+ [extracellular space] + H2O [cytosol] -> ADP [cytosol] + Fe2+ [cytosol] + H+ [cytosol] + Phosphate [cytosol]. Iron (II) transport via ABC system, encoded by k141_24_174 or k141_44_9 or k141_46_64.
- ATP [cytosol] + Iron (Fe3+) [extracellular space] + H2O [cytosol] -> ADP [cytosol] + Iron (Fe3+) [cytosol] + H+ [cytosol] + Phosphate [cytosol]. Iron (III) transport via ABC system (EC 3.6.3.30), encoded by k141_46_40 or k141_47_201 or k141_47_61 or k141_82_151.
- Iron (Fe3+) [extracellular space] <-> Iron (Fe3+) [cytosol]. Ferric iron uptake, plasma membrane, encoded by k141_93_18.
- ATP [cytosol] + 2 Citrate [extracellular space] + Iron (Fe3+) [extracellular space] + H2O [cytosol] -> ADP [cytosol] + 2 Citrate [cytosol] + Iron (Fe3+) [cytosol] + H+ [cytosol] + Phosphate [cytosol]. Iron  III  dicitrate transport via ABC system, encoded by k141_47_201 or k141_47_61.
- D-Fructose [extracellular space] + Phosphoenolpyruvate [cytosol] -> D-Fructose 1-phosphate [cytosol] + Pyruvate [cytosol]. D-fructose transport via PEP:Pyr PTS, encoded by k141_46_16.
- D-Fructose [periplasm] + H+ [periplasm] -> D-Fructose [cytosol] + H+ [cytosol]. D-fructose transport in via proton symport (periplasm), encoded by k141_24_32.
- ATP [cytosol] + D-Galactose [extracellular space] + H2O [cytosol] -> ADP [cytosol] + D-Galactose [cytosol] + H+ [cytosol] + Phosphate [cytosol]. D-galactose transport via ABC system (EC 3.6.3.17), encoded by k141_44_57 or (k141_1_10 and k141_1_9).
- D-Galactose [extracellular space] + H+ [extracellular space] -> D-Galactose [cytosol] + H+ [cytosol]. D galactose transport in via proton symport, encoded by k141_24_32 or k141_52_4 or k141_68_16.
- D-Glucosamine [extracellular space] + Phosphoenolpyruvate [cytosol] -> D-Glucosamine 6-phosphate [cytosol] + Pyruvate [cytosol]. D-glucosamine transport via PEP:Pyr PTS, encoded by k141_26_22 or k141_46_16.
- D Gluconate [extracellular space] + H+ [extracellular space] -> D Gluconate [cytosol] + H+ [cytosol]. D gluconate transport via proton symport, encoded by k141_46_48.
- D-Gluconate [extracellular space] + H+ [extracellular space] -> D-Gluconate [cytosol] + H+ [cytosol]. D-gluconate transport via proton symport, reversible, encoded by k141_46_48.
- ATP [cytosol] + D-Glucose [extracellular space] + H2O [cytosol] -> ADP [cytosol] + D-Glucose [cytosol] + H+ [cytosol] + Phosphate [cytosol]. D-glucose transport via ABC system (EC 3.6.3.17), encoded by (k141_16_31 and k141_34_27) or (k141_16_31 and k141_34_4) or (k141_1_10 and k141_1_9) or (k141_34_27 and k141_34_4 and k141_46_3).
- D-Glucose [extracellular space] + Phosphoenolpyruvate [cytosol] -> D-Glucose 6-phosphate [cytosol] + Pyruvate [cytosol]. D-glucose transport via PEP:Pyr PTS, encoded by k141_26_22 or k141_46_16 or (k141_26_22 and k141_46_16).
- ATP [cytosol] + L-Glutamine [extracellular space] + H2O [cytosol] -> ADP [cytosol] + L-Glutamine [cytosol] + H+ [cytosol] + Phosphate [cytosol]. L-glutamine transport via ABC system (EC 3.6.3.21), encoded by k141_19_119 or k141_19_83 or k141_44_68 or k141_44_69 or k141_47_43 or (k141_19_112 and k141_19_83) or (k141_19_114 and k141_44_36) or (k141_44_68 and k141_44_69) or (k141_19_111 and k141_19_112 and k141_19_114 and k141_44_68) or (k141_19_112 and k141_44_65 and k141_44_66 and k141_44_67).
- ATP [cytosol] + Beta-1,3/1,4-glucan (Barley, n=6, Glc beta1->3,4 Glc) [extracellular space] + H2O [cytosol] -> ADP [cytosol] + Beta-1,3/1,4-glucan (Barley, n=6, Glc beta1->3,4 Glc) [cytosol] + H+ [cytosol] + Phosphate [cytosol]. Glucan transport via ATP transporter, no gene assigned.
- ATP [cytosol] + Beta-1,3/1,4-glucan (Barley, n=4, Glc beta1->3,4 Glc) [extracellular space] + H2O [cytosol] -> ADP [cytosol] + Beta-1,3/1,4-glucan (Barley, n=4, Glc beta1->3,4 Glc) [cytosol] + H+ [cytosol] + Phosphate [cytosol]. Glucan transport via ATP transporter, no gene assigned.
- ATP [cytosol] + L-Glutamate [extracellular space] + H2O [cytosol] -> ADP [cytosol] + L-Glutamate [cytosol] + H+ [cytosol] + Phosphate [cytosol]. L-glutamate transport via ABC system (EC 3.6.3.21), encoded by k141_19_83 or k141_44_67 or k141_44_68 or k141_44_69 or k141_47_43 or (k141_19_82 and k141_44_68) or (k141_44_68 and k141_44_69).
- ATP [cytosol] + Glycine betaine [extracellular space] + H2O [cytosol] -> ADP [cytosol] + Glycine betaine [cytosol] + H+ [cytosol] + Phosphate [cytosol]. Glycine betaine transport via ABC system, encoded by k141_24_174 or k141_24_220 or k141_82_151 or k141_89_50 or (k141_24_220 and k141_24_221).
- ATP [cytosol] + Glycerol 3-phosphate [extracellular space] + H2O [cytosol] -> ADP [cytosol] + Glycerol 3-phosphate [cytosol] + H+ [cytosol] + Phosphate [cytosol]. Sn-Glycerol 3-phosphate transport via ABC system (EC 3.6.3.20), encoded by (k141_16_32 and k141_1_18 and k141_46_4) or (k141_19_30 and k141_34_27 and k141_46_4).
- ATP [cytosol] + Glycine [periplasm] + H2O [cytosol] -> ADP [cytosol] + Glycine [cytosol] + H+ [cytosol] + Phosphate [cytosol]. Glycine transport via ABC system, encoded by (k141_19_112 and k141_44_65 and k141_44_67) or (k141_19_51 and k141_93_47 and k141_93_48 and k141_93_49 and k141_93_50).
- ATP [cytosol] + Reduced glutathione [extracellular space] + H2O [cytosol] -> ADP [cytosol] + Reduced glutathione [cytosol] + H+ [cytosol] + Phosphate [cytosol]. Glutathione transport, encoded by k141_24_122 or (k141_24_122 and k141_24_153) or (k141_24_122 and k141_24_154) or (k141_44_68 and k141_44_69) or (k141_24_122 and k141_24_153 and k141_24_154).
- Hydrogen sulfide [cytosol] <-> Hydrogen sulfide [extracellular space]. H2s transport (diffusion), spontaneous (no gene).
- ATP [cytosol] + H2O [cytosol] + L-Histidine [extracellular space] -> ADP [cytosol] + H+ [cytosol] + L-Histidine [cytosol] + Phosphate [cytosol]. L-histidine transport via ABC system (EC 3.6.3.21), encoded by k141_19_83 or k141_44_64 or k141_44_68 or k141_44_69 or k141_47_43.
- H+ [extracellular space] + L-Histidine [extracellular space] -> H+ [cytosol] + L-Histidine [cytosol]. L histidine reversible transport via proton symport, encoded by k141_82_26.
- 4-Amino-5-hydroxymethyl-2-methylpyrimidine [extracellular space] + ATP [cytosol] + H2O [cytosol] -> 4-Amino-5-hydroxymethyl-2-methylpyrimidine [cytosol] + ADP [cytosol] + H+ [cytosol] + Phosphate [cytosol]. Hydroxymethl pyrimidine phosphate ABC transport, encoded by k141_89_35.
- H+ [extracellular space] + Hydroquinone [extracellular space] <-> H+ [cytosol] + Hydroquinone [cytosol]. Hydroquinone transport inout via proton symport, no gene assigned.
- ATP [cytosol] + H2O [cytosol] + L-Isoleucine [extracellular space] -> ADP [cytosol] + H+ [cytosol] + L-Isoleucine [cytosol] + Phosphate [cytosol]. L-isoleucine transport via ABC system, encoded by k141_19_83 or k141_44_68 or k141_44_69 or k141_47_43 or (k141_19_51 and k141_19_52 and k141_19_53 and k141_19_54 and k141_19_55).
- H+ [extracellular space] + L-Isoleucine [extracellular space] -> H+ [cytosol] + L-Isoleucine [cytosol]. L isoleucine reversible transport via proton symport, encoded by k141_29_10 and k141_29_11.
- Myo-Inositol [extracellular space] <-> Myo-Inositol [cytosol]. Myo-Inositol transport (transport mechanism unknown - evidence from biolog data), no gene assigned.
- ATP [cytosol] + H2O [cytosol] + Myo-Inositol [extracellular space] -> ADP [cytosol] + H+ [cytosol] + Myo-Inositol [cytosol] + Phosphate [cytosol]. Inositol transport in via ABC transport, encoded by k141_1_10 and k141_34_27.
- H+ [extracellular space] + Myo-Inositol [extracellular space] -> H+ [cytosol] + Myo-Inositol [cytosol]. Inositol transport in via proton symport, encoded by k141_24_143 or k141_68_16.
- ATP [cytosol] + H2O [cytosol] + Lactose [extracellular space] -> ADP [cytosol] + H+ [cytosol] + Lactose [cytosol] + Phosphate [cytosol]. Lactose transport via ABC system (import), encoded by (k141_16_31 and k141_34_4) or (k141_1_18 and k141_46_4).
- ATP [cytosol] + H2O [cytosol] + L-Leucine [extracellular space] -> ADP [cytosol] + H+ [cytosol] + L-Leucine [cytosol] + Phosphate [cytosol]. L-leucine transport via ABC system, encoded by k141_19_83 or k141_44_68 or k141_44_69 or k141_47_43 or (k141_19_51 and k141_19_52 and k141_19_53 and k141_19_54 and k141_19_55).
- H+ [extracellular space] + L-Leucine [extracellular space] -> H+ [cytosol] + L-Leucine [cytosol]. L leucine reversible transport via proton symport, encoded by k141_19_101 or (k141_29_10 and k141_29_11).
- H+ [extracellular space] + Lipoate [extracellular space] -> H+ [cytosol] + Lipoate [cytosol]. Lipoate transport via proton symport, encoded by k141_58_26.
- ATP [cytosol] + H2O [cytosol] + Laminaribiose [extracellular space] -> ADP [cytosol] + H+ [cytosol] + Laminaribiose [cytosol] + Phosphate [cytosol]. Laminoribiose transport via ABC-transporter, encoded by k141_1_10 and k141_1_9.
- ATP [cytosol] + H2O [cytosol] + Maltoheptaose [extracellular space] -> ADP [cytosol] + H+ [cytosol] + Maltoheptaose [cytosol] + Phosphate [cytosol]. MALTHPabc, encoded by k141_16_31 and k141_34_27.
- ATP [cytosol] + H2O [cytosol] + Maltohexaose [extracellular space] -> ADP [cytosol] + H+ [cytosol] + Maltohexaose [cytosol] + Phosphate [cytosol]. Maltohexaose transport via ABC system, encoded by k141_1_10 and k141_1_9 and k141_34_27.
- ATP [cytosol] + H2O [cytosol] + Maltotriose [extracellular space] -> ADP [cytosol] + H+ [cytosol] + Maltotriose [cytosol] + Phosphate [cytosol]. Maltotriose transport via ABC system (EC 3.6.3), encoded by k141_1_9 or (k141_1_10 and k141_1_9) or (k141_1_10 and k141_1_9 and k141_34_27).
- ATP [cytosol] + H2O [cytosol] + Maltose [extracellular space] -> ADP [cytosol] + H+ [cytosol] + Maltose [cytosol] + Phosphate [cytosol]. Maltose transport via ABC system (EC 3.6.3.19), encoded by k141_1_9 or k141_34_27 or (k141_16_31 and k141_34_27) or (k141_16_31 and k141_34_4) or (k141_1_10 and k141_1_9) or (k141_34_44 and k141_34_45) or (k141_1_10 and k141_1_12 and k141_1_9) or (k141_34_27 and k141_34_4 and k141_46_3).
- Maltose [extracellular space] + Phosphoenolpyruvate [cytosol] -> Maltose 6'-phosphate [cytosol] + Pyruvate [cytosol]. Maltose transport via PEP:Pyr PTS, encoded by k141_26_22 or k141_46_16 or (k141_26_22 and k141_46_16).
- D-Malate [extracellular space] <-> D-Malate [cytosol]. D-Malate transport (transport mechanism unknown - evidence from biolog data), no gene assigned.
- L-Malate [extracellular space] + Sodium [extracellular space] -> L-Malate [cytosol] + Sodium [cytosol]. Namalate symporter, no gene assigned.
- H+ [extracellular space] + D-Mannose 1-phosphate [extracellular space] <-> H+ [cytosol] + D-Mannose 1-phosphate [cytosol]. MAN1P transport inout via proton symport, no gene assigned.
- D-Mannose [extracellular space] + Phosphoenolpyruvate [cytosol] -> D-Mannose 6-phosphate [cytosol] + Pyruvate [cytosol]. D-mannose transport via PEP:Pyr PTS, encoded by k141_46_16 or (k141_26_22 and k141_46_16).
- ATP [cytosol] + H2O [cytosol] + Melibiose [extracellular space] -> ADP [cytosol] + H+ [cytosol] + Melibiose [cytosol] + Phosphate [cytosol]. Melibiose transport via ABC system (import), encoded by k141_1_10 and k141_1_9.
- ATP [cytosol] + H2O [cytosol] + D-Methionine [extracellular space] -> ADP [cytosol] + H+ [cytosol] + D-Methionine [cytosol] + Phosphate [cytosol]. D-methionine transport via ABC system, encoded by (k141_19_82 and k141_19_83 and k141_44_69) or (k141_24_220 and k141_24_221 and k141_24_222).
- ATP [cytosol] + H2O [cytosol] + L methionine R oxide [extracellular space] -> ADP [cytosol] + H+ [cytosol] + L methionine R oxide [cytosol] + Phosphate [cytosol]. L methionine R oxide transport via ABC system, encoded by (k141_19_82 and k141_19_83 and k141_44_69) or (k141_24_220 and k141_24_221 and k141_24_222).
- ATP [cytosol] + H2O [cytosol] + L Methionine S oxide [extracellular space] -> ADP [cytosol] + H+ [cytosol] + L Methionine S oxide [cytosol] + Phosphate [cytosol]. L methionine S oxide transport via ABC system, encoded by (k141_19_82 and k141_19_83 and k141_44_69) or (k141_24_220 and k141_24_221 and k141_24_222).
- ATP [cytosol] + H2O [cytosol] + L-Methionine [extracellular space] -> ADP [cytosol] + H+ [cytosol] + L-Methionine [cytosol] + Phosphate [cytosol]. L-methionine transport via ABC system, encoded by k141_19_83 or k141_24_220 or k141_44_68 or k141_44_69 or k141_47_43 or (k141_24_220 and k141_24_222) or (k141_19_82 and k141_19_83 and k141_44_69) or (k141_24_220 and k141_24_221 and k141_24_222).
- D-Mannitol 1-phosphate [extracellular space] <-> D-Mannitol 1-phosphate [cytosol]. D-Mannitol 1-phosphate transport (transport mechanism unknown - evidence from biolog data), no gene assigned.
- D-Mannitol [extracellular space] + Phosphoenolpyruvate [cytosol] -> D-Mannitol 1-phosphate [cytosol] + Pyruvate [cytosol]. Mannitol transport via PEP:Pyr PTS, encoded by k141_46_16.
- ATP [cytosol] + H2O [cytosol] + Methanesulfonate [extracellular space] -> ADP [cytosol] + H+ [cytosol] + Methanesulfonate [cytosol] + Phosphate [cytosol]. Methanesulfonate transport via ABC system, encoded by k141_19_19.
- 2 H+ [extracellular space] + Sodium [cytosol] -> 2 H+ [cytosol] + Sodium [extracellular space]. Sodium proton antiporter (H:NA is 2), encoded by k141_16_42.
- ATP [cytosol] + H2O [cytosol] + Nickel [extracellular space] -> ADP [cytosol] + H+ [cytosol] + Nickel [cytosol] + Phosphate [cytosol]. Nickel transport via ABC system (EC 3.6.3.24), encoded by k141_24_120 or k141_24_221 or (k141_24_120 and k141_24_154) or (k141_19_90 and k141_19_91 and k141_19_93).
- Oxalate [extracellular space] <-> Oxalate [cytosol]. OXAt_1, no gene assigned.
- H+ [extracellular space] + L-Phenylalanine [extracellular space] -> H+ [cytosol] + L-Phenylalanine [cytosol]. L phenylalanine reversible transport via proton symport, encoded by k141_93_28 or (k141_26_92 and k141_93_35).
- ATP [cytosol] + H2O [cytosol] + Phosphate [extracellular space] -> ADP [cytosol] + H+ [cytosol] + 2 Phosphate [cytosol]. Phosphate transport via ABC system (EC 3.6.3.27), encoded by k141_26_108 or k141_26_109 or k141_26_110 or (k141_26_108 and k141_26_109) or (k141_26_108 and k141_26_110) or (k141_26_108 and k141_26_109 and k141_26_110) or (k141_26_108 and k141_26_109 and k141_26_111) or (k141_26_108 and k141_26_109 and k141_26_110 and k141_26_111).
- Propanoyl phosphate [extracellular space] <-> Propanoyl phosphate [cytosol]. Propanoyl phosphate transport (transport mechanism unknown - evidence from biolog data), no gene assigned.
- ATP [cytosol] + H2O [cytosol] + Diphosphate [extracellular space] -> ADP [cytosol] + H+ [cytosol] + Phosphate [cytosol] + Diphosphate [cytosol]. Diphosphate transport in via ABC system, encoded by k141_26_108.
- ATP [cytosol] + H2O [cytosol] + Proline-histidine-glutamine tripeptide [extracellular space] -> ADP [cytosol] + H+ [cytosol] + Phosphate [cytosol] + Proline-histidine-glutamine tripeptide [cytosol]. Tripeptide Opp3 transport, encoded by k141_19_93 and k141_24_153 and k141_24_156.
- ATP [cytosol] + H2O [cytosol] + L-Proline [extracellular space] -> ADP [cytosol] + H+ [cytosol] + Phosphate [cytosol] + L-Proline [cytosol]. L-proline transport via ABC system, encoded by k141_19_83 or k141_24_220 or k141_44_68 or k141_44_69 or k141_47_43 or (k141_24_220 and k141_24_221).
- ATP [cytosol] + H2O [cytosol] + Putrescine [extracellular space] -> ADP [cytosol] + H+ [cytosol] + Phosphate [cytosol] + Putrescine [cytosol]. Putrescine transport via ABC system (EC 3.6.3.31), encoded by k141_19_75 or k141_24_91 or k141_34_3 or k141_46_40 or (k141_16_30 and k141_19_75) or (k141_19_31 and k141_89_89).
- Agmatine [periplasm] + Putrescine [cytosol] <-> Agmatine [cytosol] + Putrescine [periplasm]. Agmatine/putrescine antiporter (periplasm), encoded by k141_93_35.
- H+ [extracellular space] + Riboflavin C17H20N4O6 [extracellular space] -> H+ [cytosol] + Riboflavin C17H20N4O6 [cytosol]. Riboflavin transport in via proton symport, encoded by k141_44_39 and k141_89_22.
- L-Rhamnose [extracellular space] <-> L-Rhamnose [cytosol]. L-Rhamnose transport (transport mechanism unknown - evidence from biolog data), no gene assigned.
- ATP [cytosol] + H2O [cytosol] + L-Rhamnose [extracellular space] -> ADP [cytosol] + H+ [cytosol] + Phosphate [cytosol] + L-Rhamnose [cytosol]. L-rhamnose transport (ATP-dependent), encoded by k141_24_119 and k141_24_122 and k141_24_154 and k141_24_156.
- ATP [cytosol] + H2O [cytosol] + Serine-glutamine-glycine tripeptide [extracellular space] -> ADP [cytosol] + H+ [cytosol] + Phosphate [cytosol] + Serine-glutamine-glycine tripeptide [cytosol]. Tripeptide transport, encoded by k141_19_93 and k141_24_153 and k141_24_156.
- ATP [cytosol] + H2O [cytosol] + L-Serine [periplasm] -> ADP [cytosol] + H+ [cytosol] + Phosphate [cytosol] + L-Serine [cytosol]. L-serine transport via ABC system (periplasm), encoded by k141_19_51 and k141_93_47 and k141_93_48 and k141_93_49 and k141_93_50.
- H+ [extracellular space] + L-Serine [extracellular space] -> H+ [cytosol] + L-Serine [cytosol]. L serine reversible transport via proton symport, encoded by k141_93_28 or k141_93_35.
- H+ [extracellular space] + Shikimate [extracellular space] -> H+ [cytosol] + Shikimate [cytosol]. SKMt2, encoded by k141_93_39.
- ATP [cytosol] + H2O [cytosol] + Iron bound extracellular staphyloferrin A [extracellular space] -> ADP [cytosol] + Fe2+ [cytosol] + H+ [cytosol] + Phosphate [cytosol] + Staphyloferrin A [cytosol]. Siderophore Mediated Iron Acquisition: Staphyloferrin B transport via ABC, encoded by k141_24_174.
- ATP [cytosol] + H2O [cytosol] + Staphyloferrin A [cytosol] -> ADP [cytosol] + H+ [cytosol] + Phosphate [cytosol] + Staphyloferrin A [extracellular space]. Siderophore Mediated Iron Acquisition: Staphyloferrin A export, encoded by k141_24_174.
- ATP [cytosol] + H2O [cytosol] + Spermidine [extracellular space] -> ADP [cytosol] + H+ [cytosol] + Phosphate [cytosol] + Spermidine [cytosol]. Spermidine transport via ABC system (EC 3.6.3.31), encoded by k141_16_30 or k141_19_75 or k141_24_91 or k141_34_3 or (k141_19_31 and k141_89_89).
- ATP [cytosol] + H2O [cytosol] + Sucrose [periplasm] -> ADP [cytosol] + H+ [cytosol] + Phosphate [cytosol] + Sucrose [cytosol]. Sucrose ABC transporter (periplasm), encoded by k141_16_30 and k141_1_10 and k141_34_27.
- Phosphoenolpyruvate [cytosol] + Sucrose [extracellular space] -> Pyruvate [cytosol] + Sucrose 6-phosphate [cytosol]. Sucrose transport via PEP:Pyr PTS, encoded by k141_26_22 or k141_46_16 or (k141_26_22 and k141_46_16).
- ATP [cytosol] + H2O [cytosol] + Sulfate [extracellular space] -> ADP [cytosol] + H+ [cytosol] + Phosphate [cytosol] + Sulfate [cytosol]. Sulfate transport via ABC system (EC 3.6.3.25), encoded by k141_24_150 or k141_24_91 or k141_46_40.
- Sulfur [extracellular space] <-> Sulfur [cytosol]. Sulfur diffusion, spontaneous (no gene).
- Succinate [cytosol] + L-tartrate [extracellular space] <-> Succinate [extracellular space] + L-tartrate [cytosol]. Tartrate/succinate antiporter, no gene assigned.
- ATP [cytosol] + H2O [cytosol] + Thiamin [extracellular space] -> ADP [cytosol] + H+ [cytosol] + Phosphate [cytosol] + Thiamin [cytosol]. Thiamine transport via ABC system, encoded by k141_89_35.
- H+ [extracellular space] + L-Threonine [extracellular space] -> H+ [cytosol] + L-Threonine [cytosol]. L threonine reversible transport via proton symport, encoded by k141_93_28.
- ATP [cytosol] + H2O [cytosol] + Trehalose [extracellular space] -> ADP [cytosol] + H+ [cytosol] + Phosphate [cytosol] + Trehalose [cytosol]. Trehalose  transport via ABC system, encoded by k141_1_9 or (k141_16_31 and k141_34_27).
- Phosphoenolpyruvate [cytosol] + Trehalose [extracellular space] -> Pyruvate [cytosol] + Alpha,alpha'-Trehalose 6-phosphate [cytosol]. Trehalose transport via PEP:Pyr PTS (EC 2.7.1.69), encoded by k141_46_16.
- H+ [extracellular space] + L-Tryptophan [extracellular space] -> H+ [cytosol] + L-Tryptophan [cytosol]. L tryptophan reversible transport via proton symport, encoded by k141_93_28 or k141_93_35.
- ATP [cytosol] + H2O [cytosol] + Thiosulfate [extracellular space] -> ADP [cytosol] + H+ [cytosol] + Phosphate [cytosol] + Thiosulfate [cytosol]. Thiosulfate transport via ABC system (EC 3.6.3.25), encoded by k141_24_150.
- H+ [extracellular space] + L-Tyrosine [extracellular space] -> H+ [cytosol] + L-Tyrosine [cytosol]. L tyrosine reversible transport via proton symport, encoded by k141_93_28 or k141_93_35.
- H+ [extracellular space] + Urate [extracellular space] -> H+ [cytosol] + Urate [cytosol]. Urate permease, encoded by k141_47_127.
- H+ [extracellular space] + Uracil [extracellular space] -> H+ [cytosol] + Uracil [cytosol]. Uracil transport in via proton symport, encoded by k141_29_29 or k141_89_49.
- ATP [cytosol] + H2O [cytosol] + L-Valine [extracellular space] -> ADP [cytosol] + H+ [cytosol] + Phosphate [cytosol] + L-Valine [cytosol]. L-valine transport via ABC system, encoded by k141_19_83 or k141_44_68 or k141_44_69 or k141_47_43 or (k141_19_51 and k141_19_52 and k141_19_53 and k141_19_54 and k141_19_55).
- H+ [extracellular space] + L-Valine [extracellular space] -> H+ [cytosol] + L-Valine [cytosol]. L valine reversible transport via proton symport, encoded by k141_19_101 or (k141_29_10 and k141_29_11).
- H+ [extracellular space] + Xanthine [extracellular space] -> H+ [cytosol] + Xanthine [cytosol]. Xanthine transport in via proton symport, encoded by k141_47_127.
- ATP [cytosol] + H2O [cytosol] + Xylotriose [extracellular space] -> ADP [cytosol] + H+ [cytosol] + Phosphate [cytosol] + Xylotriose [cytosol]. Xylotriose ABC transport, encoded by k141_47_122.
- ATP [cytosol] + H2O [cytosol] + Xylan (4 backbone units, 1 glcur side chain) [extracellular space] -> ADP [cytosol] + H+ [cytosol] + Phosphate [cytosol] + Xylan (4 backbone units, 1 glcur side chain) [cytosol]. Oligo-xylan ABC transport, encoded by k141_47_122 or (k141_24_122 and k141_24_154 and k141_24_156).
- ATP [cytosol] + H2O [cytosol] + Xylobiose [extracellular space] -> ADP [cytosol] + H+ [cytosol] + Phosphate [cytosol] + Xylobiose [cytosol]. Xylobiose ABC transport, encoded by k141_47_122.
- ATP [cytosol] + H2O [cytosol] + D-Xylose [extracellular space] -> ADP [cytosol] + H+ [cytosol] + Phosphate [cytosol] + D-Xylose [cytosol]. D-xylose transport via ABC system, encoded by k141_47_122 or (k141_44_56 and k141_93_50) or (k141_24_122 and k141_24_154 and k141_24_156).
- H+ [extracellular space] + D-Xylose [extracellular space] -> H+ [cytosol] + D-Xylose [cytosol]. D-xylose transport in via proton symport, encoded by k141_34_3 or k141_68_16.
- Folate [extracellular space] -> Folate [cytosol]. Facilitated diffusion, encoded by k141_44_39 and k141_89_22.
- R Acetoin [extracellular space] + ATP [cytosol] + H2O [cytosol] -> R Acetoin [cytosol] + ADP [cytosol] + H+ [cytosol] + Phosphate [cytosol]. Acetoin transport via ABC system, encoded by k141_44_36 or (k141_19_119 and k141_19_121 and k141_82_151).
- R Acetoin [cytosol] + ATP [cytosol] + H2O [cytosol] -> R Acetoin [extracellular space] + ADP [cytosol] + H+ [cytosol] + Phosphate [cytosol]. Acetoin efflux  via ABC system, encoded by k141_19_119 and k141_19_121 and k141_82_151.
- Cadmium [cytosol] + H+ [extracellular space] + Potassium [extracellular space] -> Cadmium [extracellular space] + H+ [cytosol] + Potassium [cytosol]. Cadminum transport out via antiport, encoded by k141_24_98.
- Potassium [extracellular space] <-> Potassium [cytosol]. Potassium transport via uniport (facilitated diffusion), encoded by k141_89_72.
- Potassium [cytosol] + Ammonium [extracellular space] -> Potassium [extracellular space] + Ammonium [cytosol]. Ammonium transport out via K+ antiport, encoded by k141_16_41.
- ATP [cytosol] + H2O [cytosol] + Potassium [extracellular space] -> ADP [cytosol] + H+ [cytosol] + Potassium [cytosol] + Phosphate [cytosol]. Potassium ABC transporter (EC 3.6.3.10, 3.6.3.12), encoded by k141_93_63.
- H+ [extracellular space] + Potassium [extracellular space] + Zinc [cytosol] -> H+ [cytosol] + Potassium [cytosol] + Zinc [extracellular space]. Zinc transport out via antiport, encoded by k141_24_98.
- ATP [cytosol] + H2O [cytosol] + Zinc [extracellular space] -> ADP [cytosol] + H+ [cytosol] + Phosphate [cytosol] + Zinc [cytosol]. Zinc transport via ABC system (EC 3.6.3.5), encoded by k141_24_91 or k141_47_201 or k141_47_202 or k141_47_61 or k141_93_63 or (k141_47_200 and k141_47_201) or (k141_19_90 and k141_19_91 and k141_19_93).
- Co2+ [cytosol] <-> Co2+ [extracellular space]. Cobalt (Co+2) transport via diffusion (extracellular to cytoplasm), encoded by k141_94_23.
- ATP [cytosol] + Co2+ [extracellular space] + H2O [cytosol] -> ADP [cytosol] + Co2+ [cytosol] + H+ [cytosol] + Phosphate [cytosol]. Cobalt transport via ABC system, encoded by k141_44_39 or k141_47_76 or k141_89_22 or (k141_19_90 and k141_19_91 and k141_19_93).
- ATP [cytosol] + Copper [extracellular space] + H2O [cytosol] -> ADP [cytosol] + Copper [cytosol] + H+ [cytosol] + Phosphate [cytosol]. Copper transport via ABC system (EC 3.6.3.4), encoded by k141_76_12.
- ATP [cytosol] + Copper [cytosol] + H2O [cytosol] -> ADP [cytosol] + Copper [extracellular space] + H+ [cytosol] + Phosphate [cytosol]. Copper export via ATPase (EC 3.6.3.4), encoded by k141_76_12.
- ATP [cytosol] + H2O [cytosol] + Magnesium [extracellular space] -> ADP [cytosol] + H+ [cytosol] + Magnesium [cytosol] + Phosphate [cytosol]. Magnesium transport via ABC system (EC 3.6.3.2), encoded by k141_94_23.
- Magnesium [cytosol] <-> Magnesium [extracellular space]. Magnesium transport in/out via permease (no H+), encoded by k141_94_23.
- ATP [cytosol] + H2O [cytosol] + Manganese [extracellular space] -> ADP [cytosol] + H+ [cytosol] + Manganese [cytosol] + Phosphate [cytosol]. Manganese transport via ABC system (EC 3.6.3.35), encoded by k141_24_91 or k141_81_8 or (k141_47_200 and k141_47_201) or (k141_47_201 and k141_47_202).
- ATP [cytosol] + H2O [cytosol] + Manganese [cytosol] -> ADP [cytosol] + H+ [cytosol] + Manganese [extracellular space] + Phosphate [cytosol]. T0034b (EC 3.6.3.35), encoded by k141_47_202.
- H+ [extracellular space] + Manganese [extracellular space] -> H+ [cytosol] + Manganese [cytosol]. Manganese transport in via proton symport, encoded by k141_82_7.
- 2 H+ [extracellular space] + Manganese [cytosol] -> 2 H+ [cytosol] + Manganese [extracellular space]. Mn2t, encoded by k141_82_7.
- ATP [cytosol] + H2O [cytosol] + Molybdate [extracellular space] -> ADP [cytosol] + H+ [cytosol] + Molybdate [cytosol] + Phosphate [cytosol]. Molybdate transport via ABC system (EC 3.6.3.29), encoded by k141_89_50 or (k141_19_31 and k141_26_153).
- ATP [cytosol] + H2O [cytosol] + Molybdate [cytosol] -> ADP [cytosol] + H+ [cytosol] + Molybdate [extracellular space] + Phosphate [cytosol]. T06232b (EC 3.6.3.29), encoded by k141_19_31 and k141_26_153.
- ATP [cytosol] + H2O [cytosol] + D-Ribose [extracellular space] -> ADP [cytosol] + H+ [cytosol] + Phosphate [cytosol] + D-Ribose [cytosol]. D-ribose transport via ABC system (EC 3.6.3.17), encoded by (k141_16_31 and k141_34_27) or (k141_16_31 and k141_34_4) or (k141_44_54 and k141_44_56) or (k141_44_55 and k141_44_56) or (k141_34_27 and k141_34_4 and k141_46_3) or (k141_44_54 and k141_44_56 and k141_44_57) or (k141_44_55 and k141_44_56 and k141_44_57).
- ATP [cytosol] + H2O [cytosol] + D-Ribose [cytosol] -> ADP [cytosol] + H+ [cytosol] + Phosphate [cytosol] + D-Ribose [extracellular space]. D ribose transport out via ABC system, encoded by k141_44_54 and k141_44_56 and k141_44_57.

Genes: k141_26_22, k141_46_16, k141_44_36, k141_19_119, k141_19_121, k141_82_151, k141_93_35, k141_19_83, k141_44_68, k141_44_69, k141_47_43, k141_19_51, k141_19_52, k141_19_53, k141_19_54, k141_19_55, k141_16_32, k141_34_4, k141_34_44, k141_34_3, k141_52_4, k141_68_16, k141_44_67, k141_24_234, k141_82_26, k141_44_39, k141_89_22, k141_34_36, k141_76_12, k141_93_63, k141_24_98, k141_24_174, k141_89_50, k141_94_23, k141_47_76, k141_19_90, k141_19_91, k141_19_93, k141_19_80, k141_93_53, k141_93_28, k141_24_122, k141_24_152, k141_24_153, k141_44_9, k141_46_64, k141_46_40, k141_47_201, k141_47_61, k141_93_18, k141_24_32, k141_44_57, k141_1_10, k141_1_9, k141_46_48, k141_16_31, k141_34_27, k141_46_3, k141_19_112, k141_19_114, k141_19_111, k141_44_65, k141_44_66, k141_19_82, k141_24_220, k141_24_221, k141_1_18, k141_46_4, k141_19_30, k141_93_47, k141_93_48, k141_93_49, k141_93_50, k141_24_154, k141_44_64, k141_89_35, k141_29_10, k141_29_11, k141_24_143, k141_89_72, k141_19_101, k141_58_26, k141_34_45, k141_1_12, k141_24_222, k141_24_91, k141_81_8, k141_47_200, k141_47_202, k141_82_7, k141_19_31, k141_26_153, k141_19_19, k141_16_42, k141_16_41, k141_24_120, k141_26_92, k141_26_108, k141_26_109, k141_26_110, k141_26_111, k141_24_156, k141_19_75, k141_16_30, k141_89_89, k141_44_54, k141_44_56, k141_44_55, k141_24_119, k141_93_39, k141_24_150, k141_47_127, k141_29_29, k141_89_49, k141_47_122